One subsystem of 1408268.58 (emmamglass/PATHGENN), a genome-scale metabolic model of Corynebacterium ulcerans FRC58: 8 reactions and 9 genes.
The model file names no subsystems; reactions are grouped by the subsystem or pathway that their identifiers have in BiGG, VMH, KEGG or MetaCyc, so a group may be only a fragment of its pathway.
The model names genes by KEGG entries, such as cue:CULC0102_1547. These are probably homologs, not this organism's own genes.

1. glycine oxidase, EC 1.4.3.19
   Glycine => Iminoglycine + 2 H+  (cytosol)
   Genes: cue:CULC0102_1547

2. Hydroxymethylpyrimidine Kinase (Phosphorylating), EC 2.7.1.49
   Toxopyrimidine + ATP <=> ADP + H+ + 4-Amino-5-phosphomethyl-2-methylpyrimidine  (cytosol)
   Genes: cuc:CULC809_01419

3. Hydroxymethylpyrimidine Phosphokinase, EC 2.7.4.7
   4-Amino-5-phosphomethyl-2-methylpyrimidine + ATP <=> ADP + 4-Amino-2-methyl-5-diphosphomethylpyrimidine  (cytosol)
   Genes: cuc:CULC809_01419

4. Tmp-Ppase, EC 2.5.1.3
   4-Methyl-5--2-phosphoethyl-thiazole + 4-Amino-2-methyl-5-diphosphomethylpyrimidine + H+ <=> PPi + Thiamine phosphate  (cytosol)
   Genes: cue:CULC0102_1546 or tco:Theco_1139

5. ATP:thiamin-phosphate phosphotransferase, EC 2.7.4.16
   Thiamine phosphate + ATP => ADP + TPP  (cytosol)
   Genes: cuc:CULC809_00971

6. Thiamin Diphosphate Phosphohydrolase, EC 3.6.1.15
   H2O + TPP <=> Phosphate + H+ + Thiamine phosphate  (cytosol)
   Genes: cul:CULC22_00584 or psuu:Psuf_007680

7. Rxnqt-4191.D, EC 3.1.3.-, 3.1.3.100, 3.1.3.2
   H2O + Thiamine phosphate => Thiamin + Phosphate + H+  (cytosol)
   Genes: llm:llmg_1854 or cul:CULC22_00584 or psuu:Psuf_007680

8. 1-Deoxy-D-Xylulose-5-Phosphate Synthase, EC 2.2.1.7
   Pyruvate + H+ + Glyceraldehyde3-phosphate => CO2 + 1-deoxy-D-xylulose5-phosphate  (cytosol)
   Genes: cuq:Cul210931_1267

Subsystem: Thiamine metabolism